2702.99 (emmamglass/bacterialvaginosis_interactions): One carbon pool by folate
Organism: Gardnerella vaginalis
14 reactions and 9 genes.
The model file names no subsystems; reactions are grouped by the subsystem or pathway that their identifiers have in BiGG, VMH, KEGG or MetaCyc, so a group may be only a fragment of its pathway.
Identifiers like lpil:LIP_0154 are KEGG genes, often of other species, which seem to stand in for this genome's matching genes.

- 5-Formyltetrahydrofolate + ATP => ADP + Phosphate + 5-10-Methenyltetrahydrofolate in the cytosol. 5-Formyltetrahydrofolate Cyclo-Ligase (EC 6.3.3.2), encoded by lpil:LIP_0154.
- N-Formyl-GAR + 2 H+ + Tetrahydrofolate <=> 5-10-Methenyltetrahydrofolate + GAR + H2O in the cytosol. N2-Formyl-N1-(5-phospho-D-ribosyl)glycinamide formyltransferase (EC 2.1.2.2), encoded by gvg:HMPREF0421_20872.
- H+ + 10-Formyltetrahydrofolate <=> H2O + 5-10-Methenyltetrahydrofolate in the cytosol. Methenyltetrahydrofolate Cyclohydrolase (EC 3.5.4.9), encoded by gvg:HMPREF0421_20985.
- NADPH + 5-10-Methenyltetrahydrofolate <=> 5-10-Methylenetetrahydrofolate + NADP in the cytosol. Methylenetetrahydrofolate Dehydrogenase (Nadp+) (EC 1.5.1.5), encoded by gvg:HMPREF0421_20985.
- NADH + H+ + 5-10-Methylenetetrahydrofolate <=> 5-Methyltetrahydrofolate + NAD in the cytosol. 5-Methyltetrahydrofolate:Nad+ Oxidoreductase (EC 1.5.1.20), encoded by gvh:HMPREF9231_0818.
- NADPH + H+ + 5-10-Methylenetetrahydrofolate <=> NADP + 5-Methyltetrahydrofolate in the cytosol. 5,10-methylenetetrahydrofolate reductase (FADH)-(NADP) (EC 1.5.1.20), encoded by gvh:HMPREF9231_0818.
- L-Methionyl-tRNA + 10-Formyltetrahydrofolate <=> N-Formylmethionyl-tRNA + H+ + Tetrahydrofolate in the cytosol. 10-Formyltetrahydrofolate:L-methionyl-tRNA N-formyltransferase (EC 2.1.2.9), encoded by tmr:Tmar_0918 or gvg:HMPREF0421_20794 or exm:U719_10860.
- Folate + 2 NADPH + 2 H+ <=> 2 NADP + Tetrahydrofolate in the cytosol. 5,6,7,8-Tetrahydrofolate:Nadp+ Oxidoreductase (EC 1.5.1.3), encoded by gvg:HMPREF0421_20548.
- NADP + Tetrahydrofolate <=> NADPH + H+ + Dihydrofolate in the cytosol. 5,6,7,8-tetrahydrofolate:NADP+ oxidoreductase (EC 1.5.1.3), encoded by gvg:HMPREF0421_20548.
- Dihydrofolate + NAD <=> NADH + H+ + Folate in the cytosol. Dihydrofolate:NAD+ oxidoreductase (EC 1.5.1.3), encoded by gvg:HMPREF0421_20548.
- 2 NAD + Tetrahydrofolate <=> 2 NADH + 2 H+ + Folate in the cytosol. 5,6,7,8-Tetrahydrofolate:NAD+ oxidoreductase (EC 1.5.1.3), encoded by gvg:HMPREF0421_20548.
- NADP + Dihydrofolate <=> NADPH + H+ + Folate in the cytosol. Dihydrofolate:NADP+ oxidoreductase (EC 1.5.1.3), encoded by gvg:HMPREF0421_20548.
- NADH + H+ + Dihydrofolate <=> NAD + Tetrahydrofolate in the cytosol. 5,6,7,8-Tetrahydrofolate:NAD+ oxidoreductase (EC 1.5.1.3), encoded by gvg:HMPREF0421_20548.
- ATP + Formate + Tetrahydrofolate <=> ADP + Phosphate + 10-Formyltetrahydrofolate in the cytosol. Formate--Tetrahydrofolate Ligase (EC 6.3.4.3), encoded by gvg:HMPREF0421_20275.